GCA_036503815.1 (dienerlab/2026_strain_course): L-isoleucine biosynthesis I (from threonine)
Organism: an organism or community that the file does not name
24 reactions and 15 genes.

1. L-serine ammonia-lyase (rxn00165_c0), EC 4.3.1.19
   L-Serine → Pyruvate + NH3  (cytosol)
   Genes: AP027764_1_4492 or AP027764_1_645

2. pyruvate:pyruvate acetaldehydetransferase (decarboxylating) (rxn00003_c0), EC 2.2.1.6
   H+ + 2 Pyruvate → CO2 + ALCTT  (cytosol)
   Genes: (AP027764_1_1433 or AP027764_1_2954 or AP027764_1_32 or AP027764_1_3300 or AP027764_1_3743 or AP027764_1_4496) and AP027764_1_3742

3. 2-Acetolactate pyruvate-lyase (carboxylating) (rxn02185_c0), EC 2.2.1.6
   ALCTT + TPP ⇌ Pyruvate + 2-Hydroxyethyl-ThPP  (cytosol)
   Genes: (AP027764_1_1433 or AP027764_1_2954 or AP027764_1_32 or AP027764_1_3300 or AP027764_1_3743 or AP027764_1_4496) and AP027764_1_3742

4. pyruvate:thiamin diphosphate acetaldehydetransferase (decarboxylating) (rxn00011_c0), EC 2.2.1.6
   H+ + Pyruvate + TPP → CO2 + 2-Hydroxyethyl-ThPP  (cytosol)
   Genes: (AP027764_1_1433 or AP027764_1_2954 or AP027764_1_32 or AP027764_1_3300 or AP027764_1_3743 or AP027764_1_4496) and AP027764_1_3742

5. (S)-2-Aceto-2-hydroxybutanoate pyruvate-lyase (carboxylating) (rxn03194_c0), EC 2.2.1.6
   2-Hydroxyethyl-ThPP + 2-Oxobutyrate ⇌ TPP + 2-Aceto-2-hydroxybutanoate  (cytosol)
   Genes: (AP027764_1_1433 or AP027764_1_2954 or AP027764_1_32 or AP027764_1_3300 or AP027764_1_3743 or AP027764_1_4496) and AP027764_1_3742

6. (S)-2-Acetolactate pyruvate-lyase (carboxylating) (rxn15491_c0), EC 2.2.1.6
   TPP + (2S)-2-hydroxy-2-methyl-3-oxobutanoate ⇌ Pyruvate + 2-Hydroxyethyl-ThPP  (cytosol)
   Genes: (AP027764_1_1433 or AP027764_1_2954 or AP027764_1_32 or AP027764_1_3300 or AP027764_1_3743 or AP027764_1_4496) and AP027764_1_3742

7. pyruvate:2-oxobutanoate acetaldehydetransferase (decarboxylating) (rxn08043_c0), EC 2.2.1.6
   H+ + Pyruvate + 2-Oxobutyrate → CO2 + 2-Aceto-2-hydroxybutanoate  (cytosol)
   Genes: (AP027764_1_1433 or AP027764_1_2954 or AP027764_1_32 or AP027764_1_3300 or AP027764_1_3743 or AP027764_1_4496) and AP027764_1_3742

8. (S)-2-Aceto-2-hydroxybutanoate:NADP+ oxidoreductase (isomerizing) (rxn03436_c0), EC 1.1.1.86
   2-Aceto-2-hydroxybutanoate ⇌ (R)-3-Hydroxy-3-methyl-2-oxopentanoate  (cytosol)
   Genes: AP027764_1_4487

9. (R)-2,3-Dihydroxy-3-methylpentanoate:NADP+ oxidoreductase (isomerizing) (rxn03435_c0), EC 1.1.1.86
   NADP + 2,3-Dihydroxy-3-methylvalerate ⇌ H+ + NADPH + (R)-3-Hydroxy-3-methyl-2-oxopentanoate  (cytosol)
   Genes: AP027764_1_4487

10. ketol-acid reductoisomerase (2-Acetolactate) (rxn08764_c0), EC 1.1.1.86
   H+ + NADPH + 2-Aceto-2-hydroxybutanoate ⇌ NADP + 2,3-Dihydroxy-3-methylvalerate  (cytosol)
   Genes: AP027764_1_4487

11. (R)-2,3-Dihydroxy-3-methylpentanoate hydro-lyase (rxn03437_c0), EC 4.2.1.9
   2,3-Dihydroxy-3-methylvalerate → H2O + 3MOP  (cytosol)
   Genes: AP027764_1_2027 or AP027764_1_4493

12. L-Isoleucine:2-oxoglutarate aminotransferase (rxn01575_c0), EC 2.6.1.6, 2.6.1.42
   2-Oxoglutarate + L-Isoleucine ⇌ L-Glutamate + 3MOP  (cytosol)
   Genes: AP027764_1_2898 or AP027764_1_4208 or AP027764_1_4494

13. L-Leucine:2-oxoglutarate aminotransferase (rxn00806_c0), EC 2.6.1.6, 2.6.1.42
   2-Oxoglutarate + L-Leucine ⇌ L-Glutamate + 4MOP  (cytosol)
   Genes: AP027764_1_2898 or AP027764_1_4208 or AP027764_1_4494

14. L-Valine:2-oxoglutarate aminotransferase (rxn00903_c0), EC 2.6.1.6, 2.6.1.42
   2-Oxoglutarate + L-Valine ⇌ L-Glutamate + 3-Methyl-2-oxobutanoate  (cytosol)
   Genes: AP027764_1_2898 or AP027764_1_4208 or AP027764_1_4494

15. dihydroxy-acid dehydratase (2,3-dihydroxy-3-methylpentanoate) (rxn09889_c0), EC 4.2.1.9
   2,3-Dihydroxy-3-methylvalerate → H2O + (R)-2-Oxo-3-methylpentanoate  (cytosol)
   Genes: AP027764_1_2027 or AP027764_1_4493

16. pyruvate:pyruvate acetaldehydetransferase (decarboxylating) (rxn15021_c0), EC 2.2.1.6
   H+ + 2 Pyruvate → CO2 + (2S)-2-hydroxy-2-methyl-3-oxobutanoate  (cytosol)
   Genes: (AP027764_1_1433 or AP027764_1_2954 or AP027764_1_32 or AP027764_1_3300 or AP027764_1_3743 or AP027764_1_4496) and AP027764_1_3742

17. (R)-2,3-Dihydroxy-3-methylbutanoate:NADP+ oxidoreductase (isomerizing) (rxn15466_c0), EC 1.1.1.86
   NADP + (2R)-2,3-dihydroxy-3-methylbutanoate ⇌ H+ + NADPH + (2S)-2-hydroxy-2-methyl-3-oxobutanoate  (cytosol)
   Genes: AP027764_1_4487

18. (S)-2-Acetolactate methylmutase (rxn15511_c0), EC 1.1.1.86
   (2S)-2-hydroxy-2-methyl-3-oxobutanoate ⇌ 2-Oxo-3-hydroxyisovalerate  (cytosol)
   Genes: AP027764_1_4487

19. (R)-2,3-Dihydroxy-3-methylbutanoate:NADP+ oxidoreductase (isomerizing) (rxn03068_c0), EC 1.1.1.86
   NADP + 2,3-Dihydroxy-isovalerate ⇌ H+ + NADPH + 2-Oxo-3-hydroxyisovalerate  (cytosol)
   Genes: AP027764_1_4487

20. 2,3-Dihydroxy-3-methylbutanoate:NADP+ oxidoreductase (isomerizing) (rxn02186_c0), EC 1.1.1.86
   H+ + ALCTT + NADPH → NADP + 2,3-Dihydroxy-isovalerate  (cytosol)
   Genes: AP027764_1_4487

21. 2,3-Dihydroxy-3-methylbutanoate hydro-lyase (rxn00898_c0), EC 4.2.1.9
   2,3-Dihydroxy-isovalerate → H2O + 3-Methyl-2-oxobutanoate  (cytosol)
   Genes: AP027764_1_2027 or AP027764_1_4493

22. L-threonine ammonia-lyase (2-oxobutanoate-forming) (rxn00737_c0), EC 4.3.1.19
   L-Threonine → NH3 + 2-Oxobutyrate  (cytosol)
   Genes: AP027764_1_4492 or AP027764_1_645

23. (R)-2,3-Dihydroxy-3-methylbutanoate hydro-lyase (rxn15467_c0), EC 4.2.1.9
   (2R)-2,3-dihydroxy-3-methylbutanoate → H2O + 3-Methyl-2-oxobutanoate  (cytosol)
   Genes: AP027764_1_2027 or AP027764_1_4493

24. 2-iminopropanoate deaminase (rxn44493_c0), EC 3.5.99.10
   H2O + 2-iminiopropanoate → Pyruvate + NH3  (cytosol)

Genes: AP027764_1_1433, AP027764_1_2954, AP027764_1_32, AP027764_1_3300, AP027764_1_3743, AP027764_1_4496, AP027764_1_3742, AP027764_1_4492, AP027764_1_645, AP027764_1_2898, AP027764_1_4208, AP027764_1_4494, AP027764_1_2027, AP027764_1_4493, AP027764_1_4487